One subsystem of Mus musculus (SchroederLabWSU/ecMMU1868-TPS), a genome-scale metabolic model of Mus musculus: 469 reactions and 75 genes (part 4 of 4).

364. 3Beta-Hydroxy-Delta5-Steroid Dehydrogenase
   20-Hydroxycholesterol [endoplasmic_reticulum] + Nicotinamide Adenine Dinucleotide [endoplasmic_reticulum] + 15.9406 prot_Q61694 [cytoplasm] → Proton [endoplasmic_reticulum] + Nicotinamide Adenine Dinucleotide - Reduced [endoplasmic_reticulum] + 7Alpha-Hydroxycholest-4-En-3-One [endoplasmic_reticulum]
   Genes: Hsd3b5

365. 3Beta-Hydroxy-Delta5-Steroid Dehydrogenase
   20-Hydroxycholesterol [endoplasmic_reticulum] + Nicotinamide Adenine Dinucleotide [endoplasmic_reticulum] + 0.00238758 prot_P26150 [cytoplasm] → Proton [endoplasmic_reticulum] + Nicotinamide Adenine Dinucleotide - Reduced [endoplasmic_reticulum] + 7Alpha-Hydroxycholest-4-En-3-One [endoplasmic_reticulum]
   Genes: Hsd3b3

366. 3Beta-Hydroxy-Delta5-Steroid Dehydrogenase
   20-Hydroxycholesterol [endoplasmic_reticulum] + Nicotinamide Adenine Dinucleotide [endoplasmic_reticulum] + 0.00238145 prot_P26149 [cytoplasm] → Proton [endoplasmic_reticulum] + Nicotinamide Adenine Dinucleotide - Reduced [endoplasmic_reticulum] + 7Alpha-Hydroxycholest-4-En-3-One [endoplasmic_reticulum]
   Genes: Hsd3b2

367. 3Beta-Hydroxy-Delta5-Steroid Dehydrogenase
   20-Hydroxycholesterol [endoplasmic_reticulum] + Nicotinamide Adenine Dinucleotide [endoplasmic_reticulum] + 202.12 prot_Q3UIU9 [cytoplasm] → Proton [endoplasmic_reticulum] + Nicotinamide Adenine Dinucleotide - Reduced [endoplasmic_reticulum] + 7Alpha-Hydroxycholest-4-En-3-One [endoplasmic_reticulum]
   Genes: Hsd3b4

368. 3Beta-Hydroxy-Delta5-Steroid Dehydrogenase
   20-Hydroxycholesterol + Nicotinamide Adenine Dinucleotide → Proton + Nicotinamide Adenine Dinucleotide - Reduced + 7Alpha-Hydroxycholest-4-En-3-One  (endoplasmic_reticulum)
   Genes: Hsd3b8

369. Cholesterol 25-Hydroxylase
   Cholesterol [endoplasmic_reticulum] + Proton [endoplasmic_reticulum] + Nicotinamide Adenine Dinucleotide Phosphate - Reduced [endoplasmic_reticulum] + Oxygen [endoplasmic_reticulum] + 23.9878 prot_Q9Z0F5 [cytoplasm] → Water [endoplasmic_reticulum] + Nicotinamide Adenine Dinucleotide Phosphate [endoplasmic_reticulum] + 27-Hydroxycholesterol [endoplasmic_reticulum]
   Genes: Ch25h

370. Cholesterol 25-Hydroxylase
   Cholesterol + Proton + Nicotinamide Adenine Dinucleotide Phosphate - Reduced + Oxygen + 23.9878 prot_Q9Z0F5 → Water + Nicotinamide Adenine Dinucleotide Phosphate + 27-Hydroxycholesterol  (cytoplasm)
   Genes: Ch25h

371. RE1803, EC 1.14.13.17
   Proton + Nicotinamide Adenine Dinucleotide Phosphate - Reduced + Oxygen + 0.910841 prot_standard + 27-Hydroxycholesterol → Water + Nicotinamide Adenine Dinucleotide Phosphate + 7Alpha,27-Dihydroxycholesterol  (cytoplasm)

372. Lithocholic acid 1beta-hydroxylase
   Lithocholate + 2 Proton + Nicotinamide Adenine Dinucleotide Phosphate - Reduced + Oxygen + 0.13059 prot_D3Z707 → Hyodesoxycholic Acid + Water + Nicotinamide Adenine Dinucleotide Phosphate  (cytoplasm)
   Genes: Cyp3a25

373. UDP-Glucuronosyltransferase (UGT) cytosolic (hyodeoxycholic acid)
   Hyodesoxycholic Acid + 0.0116948 prot_P70691 + Uridine-5'-Diphosphate-Glucuronate → Proton + Hyodeoxycholic acid-24glucuronide, HDCA-24G + Uridine Diphosphate  (cytoplasm)
   Genes: Ugt1a2

374. UDP-Glucuronosyltransferase (UGT) cytosolic (hyodeoxycholic acid)
   Hyodesoxycholic Acid + 0.0116328 prot_Q80X89 + Uridine-5'-Diphosphate-Glucuronate → Proton + Hyodeoxycholic acid-24glucuronide, HDCA-24G + Uridine Diphosphate  (cytoplasm)
   Genes: Ugt2a1

375. UDP-Glucuronosyltransferase (UGT) cytosolic (hyodeoxycholic acid)
   Hyodesoxycholic Acid + 0.0118566 prot_Q8BWQ1 + Uridine-5'-Diphosphate-Glucuronate → Proton + Hyodeoxycholic acid-24glucuronide, HDCA-24G + Uridine Diphosphate  (cytoplasm)
   Genes: Ugt2a3

376. UDP-Glucuronosyltransferase (UGT) cytosolic (hyodeoxycholic acid)
   Hyodesoxycholic Acid + 0.0118198 prot_Q91WH2 + Uridine-5'-Diphosphate-Glucuronate → Proton + Hyodeoxycholic acid-6glucuronide, HDCA-6G + Uridine Diphosphate  (cytoplasm)
   Genes: Ugt2b38

377. UDP-Glucuronosyltransferase (UGT) cytosolic (hyodeoxycholic acid)
   Hyodesoxycholic Acid + 0.00972736 prot_E9PZ30 + Uridine-5'-Diphosphate-Glucuronate → Proton + Hyodeoxycholic acid-6glucuronide, HDCA-6G + Uridine Diphosphate  (cytoplasm)
   Genes: Ugt2b34

378. UDP-Glucuronosyltransferase (UGT) cytosolic (hyodeoxycholic acid)
   Hyodesoxycholic Acid + 0.0117978 prot_Q8VCN3 + Uridine-5'-Diphosphate-Glucuronate → Proton + Hyodeoxycholic acid-6glucuronide, HDCA-6G + Uridine Diphosphate  (cytoplasm)
   Genes: Ugt2b37

379. UDP-Glucuronosyltransferase (UGT) cytosolic (hyodeoxycholic acid)
   Hyodesoxycholic Acid + 0.0118091 prot_Q8K169 + Uridine-5'-Diphosphate-Glucuronate → Proton + Hyodeoxycholic acid-6glucuronide, HDCA-6G + Uridine Diphosphate  (cytoplasm)
   Genes: Ugt2b5

380. UDP-Glucuronosyltransferase (UGT) cytosolic (hyodeoxycholic acid)
   Hyodesoxycholic Acid + 0.0113713 prot_B7ZP03 + Uridine-5'-Diphosphate-Glucuronate → Proton + Hyodeoxycholic acid-6glucuronide, HDCA-6G + Uridine Diphosphate  (cytoplasm)
   Genes: Ugt2b36

381. UDP-Glucuronosyltransferase (UGT) cytosolic (hyodeoxycholic acid)
   Hyodesoxycholic Acid + 0.0117464 prot_Q3UEI8 + Uridine-5'-Diphosphate-Glucuronate → Proton + Hyodeoxycholic acid-6glucuronide, HDCA-6G + Uridine Diphosphate  (cytoplasm)
   Genes: Ugt2b35

382. UDP-Glucuronosyltransferase (UGT) cytosolic (hyodeoxycholic acid)
   Hyodesoxycholic Acid + 0.01167 prot_Q8R084 + Uridine-5'-Diphosphate-Glucuronate → Proton + Hyodeoxycholic acid-6glucuronide, HDCA-6G + Uridine Diphosphate  (cytoplasm)
   Genes: Ugt2b1

383. UDP-Glucuronosyltransferase (UGT) cytosolic (hyodeoxycholic acid)
   Hyodesoxycholic Acid + 0.0116328 prot_Q80X89 + Uridine-5'-Diphosphate-Glucuronate → Proton + Hyodeoxycholic acid-6glucuronide, HDCA-6G + Uridine Diphosphate  (cytoplasm)
   Genes: Ugt2a1

384. UDP-Glucuronosyltransferase (UGT) cytosolic (hyodeoxycholic acid)
   Hyodesoxycholic Acid + 0.0118566 prot_Q8BWQ1 + Uridine-5'-Diphosphate-Glucuronate → Proton + Hyodeoxycholic acid-6glucuronide, HDCA-6G + Uridine Diphosphate  (cytoplasm)
   Genes: Ugt2a3

385. Lithocholic acid 1beta-hydroxylase
   Lithocholate + 2 Proton + Nicotinamide Adenine Dinucleotide Phosphate - Reduced + Oxygen + 0.526455 prot_Q3UW87 → Hyodesoxycholic Acid + Water + Nicotinamide Adenine Dinucleotide Phosphate  (cytoplasm)
   Genes: Cyp3a13

386. Lithocholic acid 1beta-hydroxylase
   Lithocholate + 2 Proton + Nicotinamide Adenine Dinucleotide Phosphate - Reduced + Oxygen + 0.357375 prot_Q2KHL4 → Hyodesoxycholic Acid + Water + Nicotinamide Adenine Dinucleotide Phosphate  (cytoplasm)
   Genes: Cyp3a16

387. Lithocholic acid 1beta-hydroxylase
   Lithocholate + 2 Proton + Nicotinamide Adenine Dinucleotide Phosphate - Reduced + Oxygen + 3.34191 prot_Q9EQW4 → Hyodesoxycholic Acid + Water + Nicotinamide Adenine Dinucleotide Phosphate  (cytoplasm)
   Genes: Cyp3a44

388. Lithocholic acid 1beta-hydroxylase
   Lithocholate + 2 Proton + Nicotinamide Adenine Dinucleotide Phosphate - Reduced + Oxygen + 0.304686 prot_Q3UEN8 → Hyodesoxycholic Acid + Water + Nicotinamide Adenine Dinucleotide Phosphate  (cytoplasm)
   Genes: Cyp3a11

389. Lithocholic acid 1beta-hydroxylase
   Lithocholate + 2 Proton + Nicotinamide Adenine Dinucleotide Phosphate - Reduced + Oxygen + 0.228801 prot_A0A0G2JE14 → Hyodesoxycholic Acid + Water + Nicotinamide Adenine Dinucleotide Phosphate  (cytoplasm)
   Genes: Cyp3a59

390. Lithocholic acid 1beta-hydroxylase
   Lithocholate + 2 Proton + Nicotinamide Adenine Dinucleotide Phosphate - Reduced + Oxygen + 1.23229 prot_D3YYZ0 → Hyodesoxycholic Acid + Water + Nicotinamide Adenine Dinucleotide Phosphate  (cytoplasm)
   Genes: Cyp3a57

391. Lithocholic acid 1beta-hydroxylase
   Lithocholate + 2 Proton + Nicotinamide Adenine Dinucleotide Phosphate - Reduced + Oxygen + 0.224103 prot_Q9JMA7 → Hyodesoxycholic Acid + Water + Nicotinamide Adenine Dinucleotide Phosphate  (cytoplasm)
   Genes: Cyp3a41b

392. UDP-Glucuronosyltransferase (UGT) cytosolic (lithocholic acid)
   Lithocholate + 0.0116948 prot_P70691 + Uridine-5'-Diphosphate-Glucuronate → Lithocholic acid-24glucuronide, CDCA-24G + Uridine Diphosphate  (cytoplasm)
   Genes: Ugt1a2

393. UDP-Glucuronosyltransferase (UGT) cytosolic (lithocholic acid)
   Lithocholate + 0.0117464 prot_Q3UEI8 + Uridine-5'-Diphosphate-Glucuronate → Lithocholic acid-24glucuronide, CDCA-24G + Uridine Diphosphate  (cytoplasm)
   Genes: Ugt2b35

394. UDP-Glucuronosyltransferase (UGT) cytosolic (lithocholic acid)
   Lithocholate + 0.0113713 prot_B7ZP03 + Uridine-5'-Diphosphate-Glucuronate → Lithocholic acid-24glucuronide, CDCA-24G + Uridine Diphosphate  (cytoplasm)
   Genes: Ugt2b36

395. UDP-Glucuronosyltransferase (UGT) cytosolic (lithocholic acid)
   Lithocholate + 0.0116328 prot_Q80X89 + Uridine-5'-Diphosphate-Glucuronate → Lithocholic acid-24glucuronide, CDCA-24G + Uridine Diphosphate  (cytoplasm)
   Genes: Ugt2a1

396. UDP-Glucuronosyltransferase (UGT) cytosolic (lithocholic acid)
   Lithocholate + 0.0118566 prot_Q8BWQ1 + Uridine-5'-Diphosphate-Glucuronate → Lithocholic acid-24glucuronide, CDCA-24G + Uridine Diphosphate  (cytoplasm)
   Genes: Ugt2a3

397. UDP-Glucuronosyltransferase (UGT) ER (lithocholic acid)
   Lithocholate [endoplasmic_reticulum] + 0.0116948 prot_P70691 [cytoplasm] + Uridine-5'-Diphosphate-Glucuronate [endoplasmic_reticulum] → Lithocholic acid-24glucuronide, CDCA-24G [endoplasmic_reticulum] + Uridine Diphosphate [endoplasmic_reticulum]
   Genes: Ugt1a2

398. UDP-Glucuronosyltransferase (UGT) ER (lithocholic acid)
   Lithocholate [endoplasmic_reticulum] + 0.0117464 prot_Q3UEI8 [cytoplasm] + Uridine-5'-Diphosphate-Glucuronate [endoplasmic_reticulum] → Lithocholic acid-24glucuronide, CDCA-24G [endoplasmic_reticulum] + Uridine Diphosphate [endoplasmic_reticulum]
   Genes: Ugt2b35

399. UDP-Glucuronosyltransferase (UGT) ER (lithocholic acid)
   Lithocholate [endoplasmic_reticulum] + 0.0113713 prot_B7ZP03 [cytoplasm] + Uridine-5'-Diphosphate-Glucuronate [endoplasmic_reticulum] → Lithocholic acid-24glucuronide, CDCA-24G [endoplasmic_reticulum] + Uridine Diphosphate [endoplasmic_reticulum]
   Genes: Ugt2b36

400. UDP-Glucuronosyltransferase (UGT) ER (lithocholic acid)
   Lithocholate [endoplasmic_reticulum] + 0.0116328 prot_Q80X89 [cytoplasm] + Uridine-5'-Diphosphate-Glucuronate [endoplasmic_reticulum] → Lithocholic acid-24glucuronide, CDCA-24G [endoplasmic_reticulum] + Uridine Diphosphate [endoplasmic_reticulum]
   Genes: Ugt2a1

401. UDP-Glucuronosyltransferase (UGT) ER (lithocholic acid)
   Lithocholate [endoplasmic_reticulum] + 0.0118566 prot_Q8BWQ1 [cytoplasm] + Uridine-5'-Diphosphate-Glucuronate [endoplasmic_reticulum] → Lithocholic acid-24glucuronide, CDCA-24G [endoplasmic_reticulum] + Uridine Diphosphate [endoplasmic_reticulum]
   Genes: Ugt2a3

402. UDP-Glucuronosyltransferase (UGT) cytosolic (lithocholic acid)
   Lithocholate + 0.0117464 prot_Q3UEI8 + Uridine-5'-Diphosphate-Glucuronate → Lithocholic acid-3glucuronide, CDCA-3G + Uridine Diphosphate  (cytoplasm)
   Genes: Ugt2b35

403. UDP-Glucuronosyltransferase (UGT) cytosolic (lithocholic acid)
   Lithocholate + 0.0113713 prot_B7ZP03 + Uridine-5'-Diphosphate-Glucuronate → Lithocholic acid-3glucuronide, CDCA-3G + Uridine Diphosphate  (cytoplasm)
   Genes: Ugt2b36

404. UDP-Glucuronosyltransferase (UGT) cytosolic (lithocholic acid)
   Lithocholate + 0.0116328 prot_Q80X89 + Uridine-5'-Diphosphate-Glucuronate → Lithocholic acid-3glucuronide, CDCA-3G + Uridine Diphosphate  (cytoplasm)
   Genes: Ugt2a1

405. UDP-Glucuronosyltransferase (UGT) cytosolic (lithocholic acid)
   Lithocholate + 0.0118566 prot_Q8BWQ1 + Uridine-5'-Diphosphate-Glucuronate → Lithocholic acid-3glucuronide, CDCA-3G + Uridine Diphosphate  (cytoplasm)
   Genes: Ugt2a3

406. UDP-Glucuronosyltransferase (UGT) ER (lithocholic acid)
   Lithocholate [endoplasmic_reticulum] + 0.0117464 prot_Q3UEI8 [cytoplasm] + Uridine-5'-Diphosphate-Glucuronate [endoplasmic_reticulum] → Lithocholic acid-3glucuronide, CDCA-3G [endoplasmic_reticulum] + Uridine Diphosphate [endoplasmic_reticulum]
   Genes: Ugt2b35

407. UDP-Glucuronosyltransferase (UGT) ER (lithocholic acid)
   Lithocholate [endoplasmic_reticulum] + 0.0113713 prot_B7ZP03 [cytoplasm] + Uridine-5'-Diphosphate-Glucuronate [endoplasmic_reticulum] → Lithocholic acid-3glucuronide, CDCA-3G [endoplasmic_reticulum] + Uridine Diphosphate [endoplasmic_reticulum]
   Genes: Ugt2b36

408. UDP-Glucuronosyltransferase (UGT) ER (lithocholic acid)
   Lithocholate [endoplasmic_reticulum] + 0.0116328 prot_Q80X89 [cytoplasm] + Uridine-5'-Diphosphate-Glucuronate [endoplasmic_reticulum] → Lithocholic acid-3glucuronide, CDCA-3G [endoplasmic_reticulum] + Uridine Diphosphate [endoplasmic_reticulum]
   Genes: Ugt2a1

409. UDP-Glucuronosyltransferase (UGT) ER (lithocholic acid)
   Lithocholate [endoplasmic_reticulum] + 0.0118566 prot_Q8BWQ1 [cytoplasm] + Uridine-5'-Diphosphate-Glucuronate [endoplasmic_reticulum] → Lithocholic acid-3glucuronide, CDCA-3G [endoplasmic_reticulum] + Uridine Diphosphate [endoplasmic_reticulum]
   Genes: Ugt2a3

410. Lithocholic acid sulfotransferase
   Lithocholate + 3'-Phosphoadenylyl Sulfate + 4.61292 prot_P52843 → Proton + Lithocholic acid 3-sulfate + Adenosine 3,5-Bismonophosphate  (cytoplasm)
   Genes: Sult2a1

411. Lithocholic acid sulfotransferase
   Lithocholate + 3'-Phosphoadenylyl Sulfate + 116.612 prot_V9GWV0 → Proton + Lithocholic acid 3-sulfate + Adenosine 3,5-Bismonophosphate  (cytoplasm)
   Genes: Sult2a6

412. Lithocholic acid sulfotransferase
   Lithocholate + 3'-Phosphoadenylyl Sulfate + 5.94536 prot_D3Z6M7 → Proton + Lithocholic acid 3-sulfate + Adenosine 3,5-Bismonophosphate  (cytoplasm)
   Genes: Sult2a5

413. Lithocholic acid sulfotransferase
   Lithocholate + 3'-Phosphoadenylyl Sulfate + 10.3089 prot_D3Z1W5 → Proton + Lithocholic acid 3-sulfate + Adenosine 3,5-Bismonophosphate  (cytoplasm)
   Genes: Sult2a3

414. Lithocholic acid sulfotransferase
   Lithocholate + 3'-Phosphoadenylyl Sulfate + 5.94536 prot_D3Z6M7 → Proton + Lithocholic acid 3-sulfate + Adenosine 3,5-Bismonophosphate  (cytoplasm)
   Genes: Sult2a4

415. 5-beta-cholestane-3-alpha,7-alpha,12-alpha-triol 27-hydroxylase, EC 1.14.13.15
   Proton [mitochondrion] + Nicotinamide Adenine Dinucleotide Phosphate - Reduced [mitochondrion] + Oxygen [mitochondrion] + 2.73962 prot_Q99LX3 [cytoplasm] + 5Beta-Cholestane-3Alpha,7Alpha,12Alpha-Triol [mitochondrion] → Water [mitochondrion] + Nicotinamide Adenine Dinucleotide Phosphate [mitochondrion] + 5Beta-Cholestane-3Alpha,7Alpha,12Alpha,26-Tetrol [mitochondrion]
   Genes: Cyp27a1

416. Cytochrome P450 27, EC 1.14.13.15
   Cholesterol [mitochondrion] + Proton [mitochondrion] + Nicotinamide Adenine Dinucleotide Phosphate - Reduced [mitochondrion] + Oxygen [mitochondrion] + 2.73962 prot_Q99LX3 [cytoplasm] → Water [mitochondrion] + Nicotinamide Adenine Dinucleotide Phosphate [mitochondrion] + 27-Hydroxycholesterol [mitochondrion]
   Genes: Cyp27a1

417. RE2814
   Nicotinamide Adenine Dinucleotide [mitochondrion] + 0.910841 prot_standard [cytoplasm] + 27-Hydroxycholesterol [mitochondrion] → Proton [mitochondrion] + Nicotinamide Adenine Dinucleotide - Reduced [mitochondrion] + 7Alpha-Hydroxycholest-4-En-3-One [mitochondrion]

418. Steroid Delta-Isomerase (reversible)
   Proton [mitochondrion] + Nicotinamide Adenine Dinucleotide - Reduced [mitochondrion] + 0.00238451 prot_O35469 [cytoplasm] + 7Alpha-Hydroxycholest-4-En-3-One [mitochondrion] → 20-Hydroxycholesterol [mitochondrion] + Nicotinamide Adenine Dinucleotide [mitochondrion]
   Genes: Hsd3b6

419. Steroid Delta-Isomerase
   20-Hydroxycholesterol [mitochondrion] + Nicotinamide Adenine Dinucleotide [mitochondrion] + 0.00238451 prot_O35469 [cytoplasm] → Proton [mitochondrion] + Nicotinamide Adenine Dinucleotide - Reduced [mitochondrion] + 7Alpha-Hydroxycholest-4-En-3-One [mitochondrion]
   Genes: Hsd3b6

420. Steroid Delta-Isomerase (reversible)
   Proton [mitochondrion] + Nicotinamide Adenine Dinucleotide - Reduced [mitochondrion] + 0.00238934 prot_P24815 [cytoplasm] + 7Alpha-Hydroxycholest-4-En-3-One [mitochondrion] → 20-Hydroxycholesterol [mitochondrion] + Nicotinamide Adenine Dinucleotide [mitochondrion]
   Genes: Hsd3b1

421. Steroid Delta-Isomerase
   20-Hydroxycholesterol [mitochondrion] + Nicotinamide Adenine Dinucleotide [mitochondrion] + 0.00238934 prot_P24815 [cytoplasm] → Proton [mitochondrion] + Nicotinamide Adenine Dinucleotide - Reduced [mitochondrion] + 7Alpha-Hydroxycholest-4-En-3-One [mitochondrion]
   Genes: Hsd3b1

422. Steroid Delta-Isomerase (reversible)
   Proton [mitochondrion] + Nicotinamide Adenine Dinucleotide - Reduced [mitochondrion] + 15.9406 prot_Q61694 [cytoplasm] + 7Alpha-Hydroxycholest-4-En-3-One [mitochondrion] → 20-Hydroxycholesterol [mitochondrion] + Nicotinamide Adenine Dinucleotide [mitochondrion]
   Genes: Hsd3b5

423. Steroid Delta-Isomerase
   20-Hydroxycholesterol [mitochondrion] + Nicotinamide Adenine Dinucleotide [mitochondrion] + 15.9406 prot_Q61694 [cytoplasm] → Proton [mitochondrion] + Nicotinamide Adenine Dinucleotide - Reduced [mitochondrion] + 7Alpha-Hydroxycholest-4-En-3-One [mitochondrion]
   Genes: Hsd3b5

424. Steroid Delta-Isomerase (reversible)
   Proton [mitochondrion] + Nicotinamide Adenine Dinucleotide - Reduced [mitochondrion] + 0.00238758 prot_P26150 [cytoplasm] + 7Alpha-Hydroxycholest-4-En-3-One [mitochondrion] → 20-Hydroxycholesterol [mitochondrion] + Nicotinamide Adenine Dinucleotide [mitochondrion]
   Genes: Hsd3b3

425. Steroid Delta-Isomerase
   20-Hydroxycholesterol [mitochondrion] + Nicotinamide Adenine Dinucleotide [mitochondrion] + 0.00238758 prot_P26150 [cytoplasm] → Proton [mitochondrion] + Nicotinamide Adenine Dinucleotide - Reduced [mitochondrion] + 7Alpha-Hydroxycholest-4-En-3-One [mitochondrion]
   Genes: Hsd3b3

426. Steroid Delta-Isomerase (reversible)
   Proton [mitochondrion] + Nicotinamide Adenine Dinucleotide - Reduced [mitochondrion] + 0.00238145 prot_P26149 [cytoplasm] + 7Alpha-Hydroxycholest-4-En-3-One [mitochondrion] → 20-Hydroxycholesterol [mitochondrion] + Nicotinamide Adenine Dinucleotide [mitochondrion]
   Genes: Hsd3b2

427. Steroid Delta-Isomerase
   20-Hydroxycholesterol [mitochondrion] + Nicotinamide Adenine Dinucleotide [mitochondrion] + 0.00238145 prot_P26149 [cytoplasm] → Proton [mitochondrion] + Nicotinamide Adenine Dinucleotide - Reduced [mitochondrion] + 7Alpha-Hydroxycholest-4-En-3-One [mitochondrion]
   Genes: Hsd3b2

428. Steroid Delta-Isomerase (reversible)
   Proton [mitochondrion] + Nicotinamide Adenine Dinucleotide - Reduced [mitochondrion] + 2148.46 prot_Q3UIU9 [cytoplasm] + 7Alpha-Hydroxycholest-4-En-3-One [mitochondrion] → 20-Hydroxycholesterol [mitochondrion] + Nicotinamide Adenine Dinucleotide [mitochondrion]
   Genes: Hsd3b4

429. Steroid Delta-Isomerase
   20-Hydroxycholesterol [mitochondrion] + Nicotinamide Adenine Dinucleotide [mitochondrion] + 202.12 prot_Q3UIU9 [cytoplasm] → Proton [mitochondrion] + Nicotinamide Adenine Dinucleotide - Reduced [mitochondrion] + 7Alpha-Hydroxycholest-4-En-3-One [mitochondrion]
   Genes: Hsd3b4

430. Steroid Delta-Isomerase (reversible)
   Proton + Nicotinamide Adenine Dinucleotide - Reduced + 7Alpha-Hydroxycholest-4-En-3-One → 20-Hydroxycholesterol + Nicotinamide Adenine Dinucleotide  (mitochondrion)
   Genes: Hsd3b8

431. Steroid Delta-Isomerase
   20-Hydroxycholesterol + Nicotinamide Adenine Dinucleotide → Proton + Nicotinamide Adenine Dinucleotide - Reduced + 7Alpha-Hydroxycholest-4-En-3-One  (mitochondrion)
   Genes: Hsd3b8

432. 3Alpha-Hydroxysteroid 3-Dehydrogenase (Si-Specific) (reversible)
   2 Proton [mitochondrion] + 2 Nicotinamide Adenine Dinucleotide Phosphate - Reduced [mitochondrion] + 0.910841 prot_standard [cytoplasm] + 7Alpha-Hydroxycholest-4-En-3-One [mitochondrion] → 2 Nicotinamide Adenine Dinucleotide Phosphate [mitochondrion] + 5Beta-Cholestane-3Alpha,7Alpha-Diol [mitochondrion]

433. 5-beta-cytochrome P450, family 27, subfamily A, polypeptide 1, EC 1.14.13.15
   Proton [mitochondrion] + Nicotinamide Adenine Dinucleotide Phosphate - Reduced [mitochondrion] + Oxygen [mitochondrion] + 2.73962 prot_Q99LX3 [cytoplasm] + 5Beta-Cholestane-3Alpha,7Alpha-Diol [mitochondrion] → Water [mitochondrion] + Nicotinamide Adenine Dinucleotide Phosphate [mitochondrion] + 5Beta-Cholestane-3Alpha,7Alpha,26-Triol [mitochondrion]
   Genes: Cyp27a1

434. Cholestanetriol 26-Monooxygenase
   Nicotinamide Adenine Dinucleotide Phosphate [mitochondrion] + 3.82869 prot_Q99LX3 [cytoplasm] + 5Beta-Cholestane-3Alpha,7Alpha,26-Triol [mitochondrion] → Proton [mitochondrion] + Nicotinamide Adenine Dinucleotide Phosphate - Reduced [mitochondrion] + 3Alpha,7Alpha-Dihydroxy-5Beta-Cholestan-26-Al [mitochondrion]
   Genes: Cyp27a1

435. Cytochrome P450 27, EC 1.14.13.15
   Nicotinamide Adenine Dinucleotide Phosphate - Reduced [mitochondrion] + Oxygen [mitochondrion] + 2.73962 prot_Q99LX3 [cytoplasm] + 3Alpha,7Alpha-Dihydroxy-5Beta-Cholestan-26-Al [mitochondrion] → 3Alpha,7Alpha-Dihydroxy-5Beta-Cholestanate [mitochondrion] + Water [mitochondrion] + Nicotinamide Adenine Dinucleotide Phosphate [mitochondrion]
   Genes: Cyp27a1

436. RE1807 (reversible)
   3Alpha,7Alpha-Dihydroxy-5Beta-Cholestanate [mitochondrion] + 2 Proton [mitochondrion] + Nicotinamide Adenine Dinucleotide Phosphate - Reduced [mitochondrion] + 2.73962 prot_Q99LX3 [cytoplasm] → Water [mitochondrion] + Nicotinamide Adenine Dinucleotide Phosphate [mitochondrion] + 3Alpha,7Alpha-Dihydroxy-5Beta-Cholestan-26-Al [mitochondrion]
   Genes: Cyp27a1

437. RE1804M (reversible)
   Proton [mitochondrion] + Nicotinamide Adenine Dinucleotide - Reduced [mitochondrion] + 93.3709 prot_Q99LX3 [cytoplasm] + 3Alpha,7Alpha-Dihydroxy-5Beta-Cholestan-26-Al [mitochondrion] → Nicotinamide Adenine Dinucleotide [mitochondrion] + 5Beta-Cholestane-3Alpha,7Alpha,26-Triol [mitochondrion]
   Genes: Cyp27a1

438. 5-beta-cytochrome P450, family 27, subfamily A, polypeptide 1
   Proton [mitochondrion] + Nicotinamide Adenine Dinucleotide Phosphate - Reduced [mitochondrion] + Oxygen [mitochondrion] + 2.73962 prot_Q99LX3 [cytoplasm] + 5Beta-Cholestane-3Alpha,7Alpha,26-Triol [mitochondrion] → 2 Water [mitochondrion] + Nicotinamide Adenine Dinucleotide Phosphate [mitochondrion] + 3Alpha,7Alpha-Dihydroxy-5Beta-Cholestan-26-Al [mitochondrion]
   Genes: Cyp27a1

439. RE1807
   Water [mitochondrion] + Nicotinamide Adenine Dinucleotide Phosphate [mitochondrion] + 3.82869 prot_Q99LX3 [cytoplasm] + 3Alpha,7Alpha-Dihydroxy-5Beta-Cholestan-26-Al [mitochondrion] → 3Alpha,7Alpha-Dihydroxy-5Beta-Cholestanate [mitochondrion] + 2 Proton [mitochondrion] + Nicotinamide Adenine Dinucleotide Phosphate - Reduced [mitochondrion]
   Genes: Cyp27a1

440. RE1804M
   Nicotinamide Adenine Dinucleotide [mitochondrion] + 3.38176 prot_Q99LX3 [cytoplasm] + 5Beta-Cholestane-3Alpha,7Alpha,26-Triol [mitochondrion] → Proton [mitochondrion] + Nicotinamide Adenine Dinucleotide - Reduced [mitochondrion] + 3Alpha,7Alpha-Dihydroxy-5Beta-Cholestan-26-Al [mitochondrion]
   Genes: Cyp27a1

441. 3Alpha-Hydroxysteroid 3-Dehydrogenase (Si-Specific)
   2 Nicotinamide Adenine Dinucleotide Phosphate [mitochondrion] + 0.910841 prot_standard [cytoplasm] + 5Beta-Cholestane-3Alpha,7Alpha-Diol [mitochondrion] → 2 Proton [mitochondrion] + 2 Nicotinamide Adenine Dinucleotide Phosphate - Reduced [mitochondrion] + 7Alpha-Hydroxycholest-4-En-3-One [mitochondrion]

442. RE2814 (reversible)
   Proton [mitochondrion] + Nicotinamide Adenine Dinucleotide - Reduced [mitochondrion] + 0.910841 prot_standard [cytoplasm] + 7Alpha-Hydroxycholest-4-En-3-One [mitochondrion] → Nicotinamide Adenine Dinucleotide [mitochondrion] + 27-Hydroxycholesterol [mitochondrion]

443. Cytochrome P450, family 46, subfamily A, polypeptide 1, EC 1.14.13.98
   Cholesterol [endoplasmic_reticulum] + Proton [endoplasmic_reticulum] + Nicotinamide Adenine Dinucleotide Phosphate - Reduced [endoplasmic_reticulum] + Oxygen [endoplasmic_reticulum] + 143.47 prot_Q9WVK8 [cytoplasm] → Water [endoplasmic_reticulum] + Nicotinamide Adenine Dinucleotide Phosphate [endoplasmic_reticulum] + (24S)-24-Hydroxycholesterol [endoplasmic_reticulum]
   Genes: Cyp46a1

444. Oxysterol 7-alpha-hydroxylase, EC 1.14.13.99
   Proton [endoplasmic_reticulum] + Nicotinamide Adenine Dinucleotide Phosphate - Reduced [endoplasmic_reticulum] + Oxygen [endoplasmic_reticulum] + 0.467894 prot_Q544S6 [cytoplasm] + (24S)-24-Hydroxycholesterol [endoplasmic_reticulum] → Water [endoplasmic_reticulum] + Nicotinamide Adenine Dinucleotide Phosphate [endoplasmic_reticulum] + (24S)-7Alpha,24-Dihydroxycholesterol [endoplasmic_reticulum]
   Genes: Cyp39a1

445. Cytochrome P450, family 7, subfamily A, polypeptide 1, EC 1.14.13.17
   Cholesterol [endoplasmic_reticulum] + Proton [endoplasmic_reticulum] + Nicotinamide Adenine Dinucleotide Phosphate - Reduced [endoplasmic_reticulum] + Oxygen [endoplasmic_reticulum] + 19.105 prot_A1L3S6 [cytoplasm] → Water [endoplasmic_reticulum] + Nicotinamide Adenine Dinucleotide Phosphate [endoplasmic_reticulum] + 20-Hydroxycholesterol [endoplasmic_reticulum]
   Genes: Cyp7a1

446. RE2112R
   Cholate [endoplasmic_reticulum] + Water [endoplasmic_reticulum] + Nicotinamide Adenine Dinucleotide Phosphate [endoplasmic_reticulum] + 19.105 prot_A1L3S6 [cytoplasm] → Deoxycholate [endoplasmic_reticulum] + Proton [endoplasmic_reticulum] + Nicotinamide Adenine Dinucleotide Phosphate - Reduced [endoplasmic_reticulum] + Oxygen [endoplasmic_reticulum]
   Genes: Cyp7a1

447. UDP-Glucuronosyltransferase (UGT) ER (deoxycholic acid)
   Deoxycholate [endoplasmic_reticulum] + 0.0117464 prot_Q3UEI8 [cytoplasm] + Uridine-5'-Diphosphate-Glucuronate [endoplasmic_reticulum] → Deoxycholic acid-24glucuronide, CDA-24G [endoplasmic_reticulum] + Uridine Diphosphate [endoplasmic_reticulum]
   Genes: Ugt2b35

448. UDP-Glucuronosyltransferase (UGT) ER (deoxycholic acid)
   Deoxycholate [endoplasmic_reticulum] + 0.0113713 prot_B7ZP03 [cytoplasm] + Uridine-5'-Diphosphate-Glucuronate [endoplasmic_reticulum] → Deoxycholic acid-24glucuronide, CDA-24G [endoplasmic_reticulum] + Uridine Diphosphate [endoplasmic_reticulum]
   Genes: Ugt2b36

449. UDP-Glucuronosyltransferase (UGT) ER (deoxycholic acid)
   Deoxycholate [endoplasmic_reticulum] + 0.0116328 prot_Q80X89 [cytoplasm] + Uridine-5'-Diphosphate-Glucuronate [endoplasmic_reticulum] → Deoxycholic acid-24glucuronide, CDA-24G [endoplasmic_reticulum] + Uridine Diphosphate [endoplasmic_reticulum]
   Genes: Ugt2a1

450. UDP-Glucuronosyltransferase (UGT) ER (deoxycholic acid)
   Deoxycholate [endoplasmic_reticulum] + 0.0117464 prot_Q3UEI8 [cytoplasm] + Uridine-5'-Diphosphate-Glucuronate [endoplasmic_reticulum] → Deoxycholic acid-3glucuronide, CDA-3G [endoplasmic_reticulum] + Uridine Diphosphate [endoplasmic_reticulum]
   Genes: Ugt2b35

451. UDP-Glucuronosyltransferase (UGT) ER (deoxycholic acid)
   Deoxycholate [endoplasmic_reticulum] + 0.0113713 prot_B7ZP03 [cytoplasm] + Uridine-5'-Diphosphate-Glucuronate [endoplasmic_reticulum] → Deoxycholic acid-3glucuronide, CDA-3G [endoplasmic_reticulum] + Uridine Diphosphate [endoplasmic_reticulum]
   Genes: Ugt2b36

452. UDP-Glucuronosyltransferase (UGT) ER (deoxycholic acid)
   Deoxycholate [endoplasmic_reticulum] + 0.0116328 prot_Q80X89 [cytoplasm] + Uridine-5'-Diphosphate-Glucuronate [endoplasmic_reticulum] → Deoxycholic acid-3glucuronide, CDA-3G [endoplasmic_reticulum] + Uridine Diphosphate [endoplasmic_reticulum]
   Genes: Ugt2a1

453. Cholate- Coenzyme A Ligase
   Adenosine Triphosphate [endoplasmic_reticulum] + Coenzyme A [endoplasmic_reticulum] + Deoxycholate [endoplasmic_reticulum] + 91.7931 prot_Q4LDG0 [cytoplasm] → Deoxycholoyl Coenzyme A [endoplasmic_reticulum] + Adenosine Monophosphate [endoplasmic_reticulum] + Diphosphate [endoplasmic_reticulum]
   Genes: Slc27a5

454. RE2636
   Lithocholate + Proton + Nicotinamide Adenine Dinucleotide Phosphate - Reduced + Oxygen + 0.910841 prot_standard → Deoxycholate + Water + Nicotinamide Adenine Dinucleotide Phosphate  (cytoplasm)

455. RE2636
   Lithocholate [endoplasmic_reticulum] + Proton [endoplasmic_reticulum] + Nicotinamide Adenine Dinucleotide Phosphate - Reduced [endoplasmic_reticulum] + Oxygen [endoplasmic_reticulum] + 4.97963 prot_O88962 [cytoplasm] → Deoxycholate [endoplasmic_reticulum] + Water [endoplasmic_reticulum] + Nicotinamide Adenine Dinucleotide Phosphate [endoplasmic_reticulum]
   Genes: Cyp8b1

456. Very-long-chain-fatty-acid-CoA ligase, EC 6.2.1.7
   Adenosine Triphosphate [peroxisome] + Coenzyme A [peroxisome] + 3Alpha,7Alpha-Dihydroxy-5Beta-Cholestanate [peroxisome] + 5.5421 prot_O35488 [cytoplasm] → Adenosine Monophosphate [peroxisome] + 3Alpha,7Alpha-Dihydroxy-5Beta-Cholestanoyl Coenzyme A [peroxisome] + Diphosphate [peroxisome]
   Genes: Slc27a2

457. Very-long-chain-fatty-acid-CoA ligase, EC 6.2.1.7
   Adenosine Triphosphate [peroxisome] + Coenzyme A [peroxisome] + 3Alpha,7Alpha-Dihydroxy-5Beta-Cholestanate [peroxisome] + 91.7931 prot_Q4LDG0 [cytoplasm] → Adenosine Monophosphate [peroxisome] + 3Alpha,7Alpha-Dihydroxy-5Beta-Cholestanoyl Coenzyme A [peroxisome] + Diphosphate [peroxisome]
   Genes: Slc27a5

458. Very-long-chain-fatty-acid-CoA ligase, EC 6.2.1.7
   Adenosine Triphosphate [endoplasmic_reticulum] + Coenzyme A [endoplasmic_reticulum] + 3Alpha,7Alpha-Dihydroxy-5Beta-Cholestanate [endoplasmic_reticulum] + 5.5421 prot_O35488 [cytoplasm] → Adenosine Monophosphate [endoplasmic_reticulum] + 3Alpha,7Alpha-Dihydroxy-5Beta-Cholestanoyl Coenzyme A [endoplasmic_reticulum] + Diphosphate [endoplasmic_reticulum]
   Genes: Slc27a2

459. Very-long-chain-fatty-acid-CoA ligase, EC 6.2.1.7
   Adenosine Triphosphate [endoplasmic_reticulum] + Coenzyme A [endoplasmic_reticulum] + 3Alpha,7Alpha-Dihydroxy-5Beta-Cholestanate [endoplasmic_reticulum] + 91.7931 prot_Q4LDG0 [cytoplasm] → Adenosine Monophosphate [endoplasmic_reticulum] + 3Alpha,7Alpha-Dihydroxy-5Beta-Cholestanoyl Coenzyme A [endoplasmic_reticulum] + Diphosphate [endoplasmic_reticulum]
   Genes: Slc27a5

460. Very-long-chain-fatty-acid-CoA ligase, EC 6.2.1.7
   Adenosine Triphosphate [peroxisome] + Coenzyme A [peroxisome] + 5.5421 prot_O35488 [cytoplasm] + 3Alpha,7Alpha,12Alpha-Trihydroxy-5Beta-Cholestanoate [peroxisome] → Adenosine Monophosphate [peroxisome] + (25R)-3Alpha,7Alpha,12Alpha-Trihydroxy-5Beta-Cholestan-26-Oyl Coenzyme A [peroxisome] + Diphosphate [peroxisome]
   Genes: Slc27a2

461. Alpha-methylacyl-CoA racemase
   (25R)-3Alpha,7Alpha,12Alpha-Trihydroxy-5Beta-Cholestan-26-Oyl Coenzyme A [peroxisome] + 0.190221 prot_O09174 [cytoplasm] → (25S)-3Alpha,7Alpha,12Alpha-Trihydroxy-5Beta-Cholestan-26-Oyl Coenzyme A [peroxisome]
   Genes: Amacr

462. Acyl-Coenzyme A oxidase 2, branched chain
   (25S)-3Alpha,7Alpha,12Alpha-Trihydroxy-5Beta-Cholestan-26-Oyl Coenzyme A [peroxisome] + Flavin Adenine Dinucleotide Reduced [peroxisome] + Oxygen [peroxisome] + 154.412 prot_E9Q5T5 [cytoplasm] → 3Alpha,7Alpha,12Alpha-Trihydroxy-5Beta-Cholest-24-Enoyl Coenzyme A [peroxisome] + Flavin Adenine Dinucleotide Oxidized [peroxisome] + 2 Water [peroxisome]
   Genes: Acox2

463. Hydroxysteroid (17-beta) dehydrogenase 4
   3Alpha,7Alpha,12Alpha-Trihydroxy-5Beta-Cholest-24-Enoyl Coenzyme A [peroxisome] + Proton [peroxisome] + Nicotinamide Adenine Dinucleotide Phosphate - Reduced [peroxisome] + Oxygen [peroxisome] + 0.112645 prot_P51660 [cytoplasm] → 3A,7A,12A-Trihydroxy-5B-24-Oxocholestanoyl Coenzyme A [peroxisome] + Water [peroxisome] + Nicotinamide Adenine Dinucleotide Phosphate [peroxisome]
   Genes: Hsd17b4

464. (24R,25R)-3alpha,7alpha,12alpha,24-tetrahydroxy-5beta-cholestanoyl- CoA hydro-lyase Bile acid biosynthesis EC:4.2.1.107
   3Alpha,7Alpha,12Alpha-Trihydroxy-5Beta-Cholest-24-Enoyl Coenzyme A [peroxisome] + Water [peroxisome] + 0.112645 prot_P51660 [cytoplasm] → (24R,25R)-3Alpha,7Alpha,12Alpha,24-Tetrahydroxy-5Beta-Cholestan-26-Oyl Coenzyme A [peroxisome]
   Genes: Hsd17b4

465. Acyl-Coenzyme A dehydrogenase family, member 9 Bile acid biosynthesis EC:1.3.3.6
   (25R)-3Alpha,7Alpha,12Alpha-Trihydroxy-5Beta-Cholestan-26-Oyl Coenzyme A [peroxisome] + Oxygen [peroxisome] + 0.271382 prot_Q8BTY0 [cytoplasm] → 3Alpha,7Alpha,12Alpha-Trihydroxy-5Beta-Cholest-24-Enoyl Coenzyme A [peroxisome] + Hydrogen Peroxide [peroxisome]
   Genes: Acad9

466. Very-long-chain-fatty-acid-CoA ligase, EC 6.2.1.7
   Adenosine Triphosphate [endoplasmic_reticulum] + Coenzyme A [endoplasmic_reticulum] + 5.5421 prot_O35488 [cytoplasm] + 3Alpha,7Alpha,12Alpha-Trihydroxy-5Beta-Cholestanoate [endoplasmic_reticulum] → Adenosine Monophosphate [endoplasmic_reticulum] + (25R)-3Alpha,7Alpha,12Alpha-Trihydroxy-5Beta-Cholestan-26-Oyl Coenzyme A [endoplasmic_reticulum] + Diphosphate [endoplasmic_reticulum]
   Genes: Slc27a2

467. Cholate:CoA ligase (AMP-forming) Bile acid biosynthesis EC:6.2.1.7
   Adenosine Triphosphate [endoplasmic_reticulum] + Cholate [endoplasmic_reticulum] + Coenzyme A [endoplasmic_reticulum] + 91.7931 prot_Q4LDG0 [cytoplasm] → Adenosine Monophosphate [endoplasmic_reticulum] + Choloyl Coenzyme A [endoplasmic_reticulum] + Diphosphate [endoplasmic_reticulum]
   Genes: Slc27a5

468. Chenodeoxycholate:CoA ligase (AMP-forming) Bile acid biosynthesis EC:6.2.1.7, EC 6.2.1.3
   Chenodeoxycholate [endoplasmic_reticulum] + Adenosine Triphosphate [endoplasmic_reticulum] + Coenzyme A [endoplasmic_reticulum] + 91.7931 prot_Q4LDG0 [cytoplasm] → Adenosine Monophosphate [endoplasmic_reticulum] + Chenodeoxycholoyl Coenzyme A [endoplasmic_reticulum] + Diphosphate [endoplasmic_reticulum]
   Genes: Slc27a5

469. Chenodeoxycholate:CoA ligase (AMP-forming) Bile acid biosynthesis EC:6.2.1.7, EC 6.2.1.3
   Chenodeoxycholate [endoplasmic_reticulum] + Adenosine Triphosphate [endoplasmic_reticulum] + Coenzyme A [endoplasmic_reticulum] + 5.5421 prot_O35488 [cytoplasm] → Adenosine Monophosphate [endoplasmic_reticulum] + Chenodeoxycholoyl Coenzyme A [endoplasmic_reticulum] + Diphosphate [endoplasmic_reticulum]
   Genes: Slc27a2

Subsystem: Bile acid synthesis